EMBL GEMs Micromonospora aurantiaca ATCC 27029: Carbohydrates and related molecules
Organism: Micromonospora aurantiaca ATCC 27029
11 reactions and 6 genes.
The model file names no subsystems; reactions are grouped by the subsystem or pathway that their identifiers have in BiGG, VMH, KEGG or MetaCyc, so a group may be only a fragment of its pathway.

- Starch → Dextrin in the extracellular space. Alpha amylase (EC 3.2.1.1), encoded by WP_013286849.1.
- H2O + Nicotinamide adenine dinucleotide + Propanal → 2 H+ + Nicotinamide adenine dinucleotide - reduced + Propionate (n-C3:0) in the cytosol. Aldehyde dehydrogenase  propanal  NAD, encoded by WP_013284007.1.
- H2O + Nicotinamide adenine dinucleotide + Aminoacetaldehyde → Glycine + H+ + Nicotinamide adenine dinucleotide - reduced in the cytosol. Aldehyde dehydrogenase  aminoacetaldehyde  NAD, encoded by WP_013284007.1.
- H2O + Nicotinamide adenine dinucleotide + Hexanal → 2 H+ + Hexanoate (n-C6:0) + Nicotinamide adenine dinucleotide - reduced in the cytosol. Aldehyde dehydrogenase  hexanal  NAD (EC 1.2.1.3, 1.2.1.36, 1.2.1.48), encoded by WP_013284007.1.
- L-Arabinose + H+ + Nicotinamide adenine dinucleotide phosphate - reduced ⇌ Nicotinamide adenine dinucleotide phosphate + L Arabinitol in the cytosol. Arabinose reductase (EC 1.1.1.2, 1.1.1.21), encoded by WP_013284313.1.
- 2 Glyoxylate + H+ → CO2 + 2 Hydroxy 3 oxopropanoate in the cytosol. Glyoxalate carboligase (EC 4.1.1.47), encoded by WP_013287358.1.
- (R)-Glycerate + Nicotinamide adenine dinucleotide ⇌ H+ + Nicotinamide adenine dinucleotide - reduced + 2 Hydroxy 3 oxopropanoate in the cytosol. 2 hydroxy 3 oxopropionate reductase  NAD (EC 1.1.1, 1.1.1.60), no gene assigned.
- ATP + D Gluconate → 6-Phospho-D-gluconate + ADP + H+ in the cytosol. Gluconokinase (EC 2.7.1.12), encoded by WP_013284269.1.
- ATP + 2-Inosose → ADP + Dihydroxyacetone phosphate + 2 H+ + Malonate semialdehyde in the cytosol. Inositol catabolic reactions  lumped, no gene assigned.
- 3 H2O + Alpha L Arabinan → 3 L-Arabinose in the extracellular space. Alpha N arabinofuranosidase, encoded by WP_013288731.1.
- Beta D glucose 6 phosphate ⇌ Beta D Glucose 1 phosphate in the cytosol. B phosphoglucomutase (EC 5.4.2.6), no gene assigned.